Fructose and mannose metabolism in Burkholderia mallei (strain NCTC 10247)
Subsystem of Path2Models BMID000000140227, a genome-scale metabolic model of Burkholderia mallei (strain NCTC 10247). It holds 22 reactions and 34 genes.
The model assigns no subsystems; reactions are grouped by the KEGG pathway of their KEGG reaction, so a group may be only a fragment of its pathway. Arrows are two-way because the pipeline did not curate directions.

reaction | equation | compartment | EC | gene rule | PMID
MNXR2184_i: D-fructose-1,6-bisphosphate D-glyceraldehyde-3-phosphate-lyase (glycerone-phosphate-forming) | D-fructofuranose 1,6-bisphosphate(4-) ⇌ D-glyceraldehyde 3-phosphate + glycerone phosphate | intracellular | 4.1.2.13 | BMA10247_0040 or MetaCyc_GH97_5378_MONOMER or MetaCyc_GH97_2485_MONOMER or MetaCyc_GH97_40_MONOMER | -
MNXR5115_i: D-glyceraldehyde-3-phosphate aldose-ketose-isomerase | glycerone phosphate ⇌ D-glyceraldehyde 3-phosphate | intracellular | 5.3.1.1 | BMA10247_0410 or MetaCyc_GH97_410_MONOMER | -
MNXR2185_i: D-Fructose 1-phosphate D-glyceraldehyde-3-phosphate-lyase | D-glyceraldehyde + glycerone phosphate ⇌ D-fructofuranose 1-phosphate(2-) | intracellular | 4.1.2.13 | BMA10247_0040 or MetaCyc_GH97_5378_MONOMER or MetaCyc_GH97_2485_MONOMER or MetaCyc_GH97_40_MONOMER | -
MNXR59461_i: Protein-N(pai)-phosphohistidine:sugar N(pai)-phosphotransferase | 2 H(+) + Protein histidine + D-fructofuranose 1-phosphate(2-) ⇌ beta-D-fructofuranose + Protein N(pi)-phospho-L-histidine | intracellular | 2.7.1.69 | BMA10247_2875 | -
MNXR55906_i: D-Glucitol:NAD+ 2-oxidoreductase | H(+) + NADH(2-) + beta-D-fructofuranose ⇌ D-glucitol + NAD(+) | intracellular | 1.1.1.12, 1.1.1.14, 1.1.1.15, 1.1.1.9 | BMA10247_0860 | -
MNXR56588_i: D-Mannitol:NAD+ 2-oxidoreductase | H(+) + NADH(2-) + beta-D-fructofuranose ⇌ D-mannitol + NAD(+) | intracellular | 1.1.1.11, 1.1.1.67 | BMA10247_0091 | -
MNXR59427_i: D-Sorbitol:(acceptor) 1-oxidoreductase | D-glucitol + FAD ⇌ FADH2 + L-sorbopyranose | intracellular | 1.1.99.21 | BMA10247_0076 | -
MNXR35952_i: ATP:D-fructose 6-phosphotransferase | H(+) + ADP + beta-D-fructofuranose 6-phosphate(2-) ⇌ beta-D-fructofuranose + ATP | intracellular | 2.7.1.1, 2.7.1.4 | BMA10247_0077 or BMA10247_2251 | -
MNXR20480_i: ATP:D-fructose 1-phosphotransferase | H(+) + ADP + D-fructofuranose 1-phosphate(2-) ⇌ beta-D-fructofuranose + ATP | intracellular | 2.7.1.3 | BMA10247_2875 | -
MNXR2194_i: L-Fuculose-1-phosphate lactaldehyde-lyase | (S)-lactaldehyde + glycerone phosphate ⇌ L-fuculose 1-phosphate(2-) | intracellular | 4.1.2.17 | BMA10247_0280 | -
MNXR39694_i: ATP:D-fructose-6-phosphate 1-phosphotransferase | H(+) + D-fructofuranose 1,6-bisphosphate(4-) + ADP ⇌ ATP + beta-D-fructofuranose 6-phosphate(2-) | intracellular | 2.7.1.11 | BMA10247_A0142 or BMA10247_0157 or MetaCyc_GH97_3677_MONOMER | -
MNXR39683_i: D-Fructose-1,6-bisphosphate 1-phosphohydrolase | H2O + D-fructofuranose 1,6-bisphosphate(4-) ⇌ beta-D-fructofuranose 6-phosphate(2-) + phosphate | intracellular | 3.1.3.11 | BMA10247_0157 or BMA10247_A0142 or MetaCyc_GH97_157_MONOMER | -
MNXR35641_i: D-mannose-6-phosphate aldose-ketose-isomerase | beta-D-fructofuranose 6-phosphate(2-) ⇌ D-mannopyranose 6-phosphate(2-) | intracellular | 5.3.1.8 | BMA10247_2188 or BMA10247_2499 or BMA10247_A2128 or MetaCyc_GH97_2179_MONOMER | -
MNXR4351_i: D-mannose 6-phosphate 1,6-phosphomutase | alpha-D-mannose 1-phosphate(2-) ⇌ D-mannopyranose 6-phosphate(2-) | intracellular | 5.4.2.8 | BMA10247_2064 or MetaCyc_GH97_2055_MONOMER | -
MNXR39690_i: diphosphate:D-fructose-6-phosphate 1-phosphotransferase | H(+) + D-fructofuranose 1,6-bisphosphate(4-) + phosphate ⇌ diphosphate(3-) + beta-D-fructofuranose 6-phosphate(2-) | intracellular | 2.7.1.90 | BMA10247_0157 or BMA10247_A0142 | -
MNXR3412_i: GTP:alpha-D-mannose-1-phosphate guanylyltransferase | H(+) + GTP + alpha-D-mannose 1-phosphate(2-) ⇌ diphosphate(3-) + GDP-alpha-D-mannose | intracellular | 2.7.7.13 | BMA10247_2188 or BMA10247_2499 or MetaCyc_GH97_2179_MONOMER or MetaCyc_GH97_2490_MONOMER | -
MNXR59204_i: GDPmannose:mannan 1,4-beta-D-mannosyltransferase | GDP(2-) + 1,4-beta-D-Mannan ⇌ 1,4-beta-D-Mannan + GDP-alpha-D-mannose | intracellular | 2.4.1.- | BMA10247_1842 or BMA10247_2067 or BMA10247_2181 or BMA10247_A0546 | -
MNXR2783_i: GDP-mannose 4,6-hydro-lyase (GDP-4-dehydro-6-deoxy-D-mannose-forming) | H2O + GDP-4-dehydro-6-deoxy-alpha-D-mannose(2-) ⇌ GDP-alpha-D-mannose | intracellular | 4.2.1.47 | BMA10247_2175 or BMA10247_A0540 or MetaCyc_GH97_2166_MONOMER or MetaCyc_GH97_4073_MONOMER | -
MNXR59203_i: R00887 | mannan + GDP-alpha-D-mannose ⇌ mannan + GDP(2-) | intracellular | 2.4.1.- | BMA10247_1842 or BMA10247_2067 or BMA10247_2181 or BMA10247_A0546 | -
MNXR55693_i: GDP:D-mannose-1-phosphate guanylyltransferase | H(+) + GDP-alpha-D-mannose + phosphate ⇌ H(+) + GDP(2-) + alpha-D-mannose 1-phosphate(2-) | intracellular | 2.7.7.22 | BMA10247_2188 or BMA10247_2499 or MetaCyc_GH97_2179_MONOMER or MetaCyc_GH97_2490_MONOMER | -
MNXR59462_i: R03234 | H(+) + NADPH + L-sorbose 1-phosphate ⇌ D-glucitol 6-phosphate + NADP(+) | intracellular | 1.1.1.- | BMA10247_3418 or BMA10247_A2072 | -
MNXR15054_i: R02438 | L-rhamnofuranose ⇌ L-rhamnopyranose | intracellular | - | - | -